AGORA2 Pseudomonas stutzeri SLG510A3 8: Ascorbate and aldarate metabolism
Organism: Pseudomonas stutzeri SLG510A3 8
4 reactions and 4 genes.
Reactions are grouped by the subsystem they have in other AGORA2 strains.

reaction | equation | compartment | EC | gene rule | PMID
galactarate dehydratase | D-Galactarate -> 5-Dehydro-4-deoxy-D-glucarate + H2O | cytoplasm | 4.2.1.42 | Pseudomonas_stutzeri_SLG510A3_8__.RAST.CDS.4024 | -
5-Dehydro-4-deoxy-D-glucarate hydro-lyase (decarboxylating), irreversible | 5-Dehydro-4-deoxy-D-glucarate + H+ -> 2,5-Dioxopentanoate + CO2 + H2O | cytoplasm | - | Pseudomonas_stutzeri_SLG510A3_8__.RAST.CDS.4027 | -
glucarate dehydratase | D-glucarate(2-) -> 5-Dehydro-4-deoxy-D-glucarate + H2O | cytoplasm | 4.2.1.40 | Pseudomonas_stutzeri_SLG510A3_8__.RAST.CDS.4025 or Pseudomonas_stutzeri_SLG510A3_8__.RAST.CDS.4028 | -
D-glucarate hydro-lyase | D-glucarate(2-) -> 2-Dehydro-3-deoxy-D-glucarate + H2O | cytoplasm | 4.2.1.40 | Pseudomonas_stutzeri_SLG510A3_8__.RAST.CDS.4025 or Pseudomonas_stutzeri_SLG510A3_8__.RAST.CDS.4028 | -

Genes: Pseudomonas_stutzeri_SLG510A3_8__.RAST.CDS.4027, Pseudomonas_stutzeri_SLG510A3_8__.RAST.CDS.4024, Pseudomonas_stutzeri_SLG510A3_8__.RAST.CDS.4025, Pseudomonas_stutzeri_SLG510A3_8__.RAST.CDS.4028